Aliivibrio_sp_A2_bc49_testmultiplegenomes (TheMEMOLab/SalmonMicrobialGenomeAtlas_SMGA): Sulfur metabolism
Organism: an organism or community that the file does not name
5 reactions and 7 genes.

1. Sulfate adenyltransferase (SADT2), EC 2.7.7.4
   ATP + GTP + H2O + sulfate -> 5-adenylyl sulfate(2-) + GDP + phosphate + Diphosphate  (cytosol)
   Genes: Aliivibrio_sp._A2_bc49__testmultiplegenomes.RAST.CDS.2100 and Aliivibrio_sp._A2_bc49__testmultiplegenomes.RAST.CDS.2099

2. sulfite reductase (NADPH2) (SULR), EC 1.8.1.2
   3 H2O + Hydrogen sulfide + 3 NADP+ <-> 5 H+ + 3 NADPH + Sulfite  (cytosol)
   Genes: Aliivibrio_sp._A2_bc49__testmultiplegenomes.RAST.CDS.2116 and Aliivibrio_sp._A2_bc49__testmultiplegenomes.RAST.CDS.2117

3. Thiosulfate Sulfurtransferase (THSFST)
   hydrogen cyanide + thiosulfate(2-) <-> H+ + Sulfite + thiocyanate  (cytosol)
   Genes: Aliivibrio_sp._A2_bc49__testmultiplegenomes.RAST.CDS.2554

4. AMP,sulfite:thioredoxin-disulfide oxidoreductase(adenosine-5-phosphosulfate-forming) (PAAMOR)
   H2O + Phosphoadenosine phosphosulfate + Reduced thioredoxin -> AMP + 2 H+ + phosphate + Sulfite + Oxidized thioredoxin  (cytosol)
   Genes: Aliivibrio_sp._A2_bc49__testmultiplegenomes.RAST.CDS.2115

5. Thioredoxin reductase (EC 1.8.1.9) (TRDRr)
   H+ + NADPH + Oxidized thioredoxin <-> NADP+ + Reduced thioredoxin  (cytosol)
   Genes: Aliivibrio_sp._A2_bc49__testmultiplegenomes.RAST.CDS.1458

Genes: Aliivibrio_sp._A2_bc49__testmultiplegenomes.RAST.CDS.2115, Aliivibrio_sp._A2_bc49__testmultiplegenomes.RAST.CDS.2100, Aliivibrio_sp._A2_bc49__testmultiplegenomes.RAST.CDS.2099, Aliivibrio_sp._A2_bc49__testmultiplegenomes.RAST.CDS.2116, Aliivibrio_sp._A2_bc49__testmultiplegenomes.RAST.CDS.2117, Aliivibrio_sp._A2_bc49__testmultiplegenomes.RAST.CDS.2554, Aliivibrio_sp._A2_bc49__testmultiplegenomes.RAST.CDS.1458